One subsystem of KBase model GCF_000021385.1, a genome-scale metabolic model of Nitratidesulfovibrio vulgaris str. 'Miyazaki F': 19 reactions and 13 genes.
The model file names no subsystems; reactions are grouped by the subsystem or pathway that their identifiers have in BiGG, VMH, KEGG or MetaCyc, so a group may be only a fragment of its pathway.

reaction | equation | compartment | EC | gene rule | PMID
Proline dehydrogenase | FAD + L-Proline <-> FADH2 + 1-Pyrroline-5-carboxylate | cytosol | 1.5.99.8 | DVMF_RS10825 | -
L-Proline:NADP+ 5-oxidoreductase | NADP + L-Proline <-> NADPH + 2 H+ + 1-Pyrroline-5-carboxylate | cytosol | 1.5.1.2 | DVMF_RS15965 | -
L-Proline:NAD+ 5-oxidoreductase | NAD + L-Proline <-> NADH + 2 H+ + 1-Pyrroline-5-carboxylate | cytosol | 1.5.1.2 | DVMF_RS15965 | -
N2-Acetyl-L-ornithine:2-oxoglutarate aminotransferase | 2-Oxoglutarate + N-Acetylornithine <-> L-Glutamate + 2-Acetamido-5-oxopentanoate | cytosol | 2.6.1.11 | DVMF_RS15905 | -
ATP:L-glutamate 5-phosphotransferase | ATP + L-Glutamate <-> ADP + L-Glutamyl 5-phosphate | cytosol | 2.7.2.11 | DVMF_RS06990 | -
L-glutamate-5-semialdehyde:NADP+ 5-oxidoreductase (phosphorylating) | NADPH + H+ + L-Glutamyl 5-phosphate -> NADP + Phosphate + L-Glutamate5-semialdehyde | cytosol | 1.2.1.41 | DVMF_RS03125 | -
L-glutamate 5-semialdehyde dehydratase (spontaneous) | L-Glutamate5-semialdehyde -> H2O + H+ + 1-Pyrroline-5-carboxylate | cytosol | - | - | -
L-Glutamate 5-semialdehyde:NAD+ oxidoreductase | H2O + NAD + L-Glutamate5-semialdehyde -> NADH + L-Glutamate + 2 H+ | cytosol | 1.2.1.88, 1.5.1.12 | DVMF_RS10825 | -
Acetyl-CoA:L-glutamate N-acetyltransferase | Acetyl-CoA + L-Glutamate -> CoA + H+ + N-Acetyl-L-glutamate | cytosol | 2.3.1.1 | DVMF_RS14515 | -
N2-Acetyl-L-ornithine:L-glutamate N-acetyltransferase | L-Glutamate + N-Acetylornithine <-> Ornithine + N-Acetyl-L-glutamate | cytosol | 2.3.1.35 | DVMF_RS14515 | -
Carbamoyl-phosphate:L-ornithine carbamoyltransferase | Ornithine + Carbamoylphosphate -> Phosphate + H+ + Citrulline | cytosol | 2.1.3.3 | DVMF_RS00265 | -
L-ornithine carboxy-lyase (putrescine-forming) | Ornithine + H+ -> CO2 + Putrescine | cytosol | 4.1.1.17 | - | -
ATP:N-acetyl-L-glutamate 5-phosphotransferase | ATP + N-Acetyl-L-glutamate <-> ADP + n-acetylglutamyl-phosphate | cytosol | 2.7.2.8 | DVMF_RS01585 | -
N-acetyl-L-glutamate-5-semialdehyde:NADP+ 5-oxidoreductase (phosphrylating) | NADPH + H+ + n-acetylglutamyl-phosphate -> NADP + Phosphate + 2-Acetamido-5-oxopentanoate | cytosol | 1.2.1.38 | DVMF_RS08690 | -
L-arginine carboxy-lyase (agmatine-forming) | L-Arginine + H+ -> CO2 + Agmatine | cytosol | 4.1.1.19 | DVMF_RS07810 | -
Agmatine iminohydrolase | H2O + Agmatine -> NH3 + N-Carbamoylputrescine | cytosol | 3.5.3.12 | DVMF_RS03335 | -
trans-4-Hydroxy-L-proline:(acceptor) oxidoreductase | FAD + trans-4-Hydroxy-L-proline <-> FADH2 + 3-Hydroxy-L-1-pyrroline-5-carboxylate | cytosol | 1.5.-.- | DVMF_RS10825 | -
4-Aminobutyraldehyde:NAD+ oxidoreductase | H2O + NADP + 4-Aminobutanal -> NADPH + 2 H+ + GABA | cytosol | 1.2.1.3 | DVMF_RS08985 and DVMF_RS13355 | -
4-aminobutanal:NAD+ 1-oxidoreductase | H2O + NAD + 4-Aminobutanal -> NADH + 2 H+ + GABA | cytosol | 1.2.1.-, 1.2.1.19, 1.2.1.3 | DVMF_RS08985 and DVMF_RS13355 | -

Genes: DVMF_RS06990, DVMF_RS14515, DVMF_RS10825, DVMF_RS15905, DVMF_RS07810, DVMF_RS01585, DVMF_RS15965, DVMF_RS08985, DVMF_RS13355, DVMF_RS03125, DVMF_RS08690, DVMF_RS03335, DVMF_RS00265

Subsystem: Arginine and proline metabolism